One subsystem of . (ModelSEED/MicrobiomeNotebooks), a genome-scale metabolic model of Holdemania filiformis DSM 12042: 18 reactions and 30 genes.
The model file names no subsystems; reactions are grouped by the subsystem or pathway that their identifiers have in BiGG, VMH, KEGG or MetaCyc, so a group may be only a fragment of its pathway.

- UTP + D-Tagatose 6-phosphate => UDP + H+ + D-Tagatose 1,6-biphosphate in the cytosol. UTP:D-Tagatose 6-phosphate 1-phosphotransferase (EC 2.7.1.11), encoded by DKNBGD_09905.
- ATP + D-Tagatose 6-phosphate <=> ADP + H+ + D-Tagatose 1,6-biphosphate in the cytosol. ATP:D-tagatose-6-phosphate 1-phosphotransferase (EC 2.7.1.11, 2.7.1.144, 2.7.1.56), encoded by DKNBGD_09905 or DKNBGD_01575 or DKNBGD_02315 or DKNBGD_12430.
- ITP + D-Tagatose 6-phosphate <=> H+ + IDP + D-Tagatose 1,6-biphosphate in the cytosol. ITP:D-Tagatose 6-phosphate 1-phosphotransferase (EC 2.7.1.11), encoded by DKNBGD_09905.
- CTP + D-Tagatose 6-phosphate => H+ + CDP + D-Tagatose 1,6-biphosphate in the cytosol. CTP:D-Tagatose 6-phosphate 1-phosphotransferase (EC 2.7.1.11), encoded by DKNBGD_09905.
- H2O + Stachyose <=> D-Fructose + Manninotriose in the cytosol. Stachyose fructohydrolase (EC 3.2.1.26), encoded by DKNBGD_13580.
- UDP-glucose <=> UDP-galactose in the cytosol. UDPglucose 4-epimerase (EC 5.1.3.2), encoded by DKNBGD_05460 or DKNBGD_06450.
- UDP-galactose <=> UDP-D-galacto-1,4-furanose in the cytosol. UDP-D-galactopyranose furanomutase (EC 5.4.99.9), encoded by DKNBGD_05470 or DKNBGD_09065.
- H2O + Sucrose => D-Glucose + D-Fructose in the cytosol. sucrose glucohydrolase (EC 3.2.1.10, 3.2.1.20, 3.2.1.48), encoded by DKNBGD_13580.
- H2O + N-Acetyl-D-galactosamine 6-phosphate <=> Acetate + D-Galactosamine 6-phosphate in the cytosol. N-Acetyl-D-galactosamine 6-phosphate amidohydrolase (EC 3.5.1.25), encoded by DKNBGD_00110 or DKNBGD_03710 or DKNBGD_04095 or DKNBGD_04970 or DKNBGD_05600 or DKNBGD_07110 or DKNBGD_07145 or DKNBGD_07150 or DKNBGD_12065 or DKNBGD_12070 or DKNBGD_15840 or DKNBGD_17475.
- H2O + Melitose => D-Fructose + Melibiose in the cytosol. Raffinose fructohydrolase (EC 3.2.1.26), encoded by DKNBGD_13580.
- H2O + Melibiose => D-Glucose + Galactose in the cytosol. melibiose galactohydrolase (EC 3.2.1.22), no gene assigned.
- ATP + Galactose => ADP + H+ + D-Galactose 1-phosphate in the cytosol. ATP:D-galactose 1-phosphotransferase (EC 2.7.1.6), encoded by DKNBGD_08110.
- ATP + alpha-D-Galactose <=> ADP + H+ + D-Galactose 1-phosphate in the cytosol. ATP:D-galactose 1-phosphotransferase (EC 2.7.1.6), encoded by DKNBGD_08110.
- UDP-glucose + D-Galactose 1-phosphate => UDP-galactose + Glucose-1-phosphate in the cytosol. UDPglucose:alpha-D-galactose-1-phosphate uridylyltransferase (EC 2.7.7.12), no gene assigned.
- Galactose <=> alpha-D-Galactose in the cytosol. D-galactose 1-epimerase, encoded by DKNBGD_03665 or DKNBGD_08105 or DKNBGD_12055.
- H2O + LACT <=> Galactose + ALPHA-D-GLUCOSE in the cytosol. Lactose galactohydrolase (EC 3.2.1.108, 3.2.1.23), encoded by DKNBGD_03580 or DKNBGD_15380.
- H2O + Lactose-6-phosphate => beta-D-Glucose + 6-Phospho-D-galactose in the cytosol. Lactose 6-phosphate 6-phosphogalactohydrolase (EC 3.2.1.85), encoded by DKNBGD_02650 or DKNBGD_02720 or DKNBGD_02725.
- UDP + LACT => D-Glucose + UDP-galactose in the cytosol. UDPgalactose:D-glucose 4-beta-D-galactosyltransferase (EC 2.4.1.22), no gene assigned.

Genes: DKNBGD_09905, DKNBGD_13580, DKNBGD_01575, DKNBGD_02315, DKNBGD_12430, DKNBGD_05460, DKNBGD_06450, DKNBGD_05470, DKNBGD_09065, DKNBGD_00110, DKNBGD_03710, DKNBGD_04095, DKNBGD_04970, DKNBGD_05600, DKNBGD_07110, DKNBGD_07145, DKNBGD_07150, DKNBGD_12065, DKNBGD_12070, DKNBGD_15840, DKNBGD_17475, DKNBGD_02650, DKNBGD_02720, DKNBGD_02725, DKNBGD_08110, DKNBGD_03665, DKNBGD_08105, DKNBGD_12055, DKNBGD_03580, DKNBGD_15380

Subsystem: Galactose metabolism